Glutamate metabolism in an organism or community that the file does not name
Subsystem of SRR9219852.asm1 (Gibbons-Lab/2021_microbiome_course_data), a genome-scale metabolic model of an organism or community that the file does not name. It holds 9 reactions and 21 genes.
The model file names no subsystems; reactions are grouped by the subsystem or pathway that their identifiers have in BiGG, VMH, KEGG or MetaCyc, so a group may be only a fragment of its pathway.

reaction | equation | compartment | EC | gene rule | PMID
Glutaminase | L-Glutamine + H2O → L-Glutamate + Ammonium | periplasm | 1.4.1.13, 1.4.7.1, 3.5.1.2, 3.5.1.38, 4.3.3.6, 6.3.4.2, 6.3.5.2, 6.3.5.4, 6.3.5.5 | k141_47_204 or k141_77_189 | -
UDP N acetylglucosamine diphosphorylase | N-Acetyl-D-glucosamine 1-phosphate + H+ + UTP ⇌ Diphosphate + UDP-N-acetyl-D-galactosamine | cytosol | 2.7.7.23 | k141_76_26 | -
Glutamine synthetase | ATP + L-Glutamate + Ammonium → ADP + L-Glutamine + H+ + Phosphate | cytosol | 6.3.1.2 | k141_113_4 or k141_59_135 | -
Glutaminase | L-Glutamine + H2O → L-Glutamate + Ammonium | cytosol | 1.4.1.13, 1.4.7.1, 3.5.1.2, 3.5.1.38, 4.3.3.6, 6.3.4.2, 6.3.5.2, 6.3.5.4, 6.3.5.5 | k141_120_11 or k141_47_160 or k141_53_23 or k141_77_189 or k141_82_208 or k141_82_209 or k141_92_201 or k141_92_242 | -
Glutamate Decarboxylase | L-Glutamate + H+ → 4-Aminobutanoate + CO2 | cytosol | 4.1.1.15 | k141_2_1 or k141_77_209 | -
Glutamate dehydrogenase  NAD | L-Glutamate + H2O + NAD+ ⇌ 2-Oxoglutarate + H+ + NADH + Ammonium | cytosol | 1.4.1.2, 1.4.1.3, 1.4.1.4 | k141_47_209 | -
Glutamate dehydrogenase (NADP) | L-Glutamate + H2O + NADP+ ⇌ 2-Oxoglutarate + H+ + NADPH + Ammonium | cytosol | 1.4.1.13, 1.4.1.3, 1.4.1.4 | k141_47_209 or (k141_112_55 and k141_112_56) | -
Glutamate synthase  NADH2 | 2-Oxoglutarate + L-Glutamine + H+ + NADH → 2 L-Glutamate + NAD+ | cytosol | 1.4.1.14 | k141_112_56 or k141_47_348 or k141_92_201 or (k141_112_55 and k141_112_56) or (k141_112_56 and k141_18_168 and k141_77_458) | -
Glutamate synthase (NADPH) | 2-Oxoglutarate + L-Glutamine + H+ + NADPH → 2 L-Glutamate + NADP+ | cytosol | 1.4.1.13 | k141_112_55 or k141_112_56 or k141_47_348 or k141_92_201 or (k141_112_55 and k141_112_56) or (k141_112_56 and k141_77_277) | -

Genes: k141_113_4, k141_59_135, k141_2_1, k141_77_209, k141_47_209, k141_112_55, k141_112_56, k141_120_11, k141_47_160, k141_53_23, k141_77_189, k141_82_208, k141_82_209, k141_92_201, k141_92_242, k141_47_204, k141_47_348, k141_18_168, k141_77_458, k141_77_277, k141_76_26